One subsystem of KBase model GCF_000013085.1, a genome-scale metabolic model of Rhodospirillum rubrum ATCC 11170: 10 reactions.
The model file names no subsystems; reactions are grouped by the subsystem or pathway that their identifiers have in BiGG, VMH, KEGG or MetaCyc, so a group may be only a fragment of its pathway.

- ATP + heptosyl-heptosyl-kdo2-lipidA -> ADP + 4 H+ + phospho-heptosyl-heptosyl-kdo2-lipidA in the cytosol. LPS heptose kinase I (LPS core synthesis), no gene assigned.
- ADP-L-glycero-D-manno-heptose + phospho-heptosyl-heptosyl-kdo2-lipidA -> ADP + heptosyl-phospho-heptosyl-heptosyl-kdo2-lipidA in the cytosol. heptosyltransferase III (LPS core synthesis), no gene assigned.
- ATP + heptosyl-phospho-heptosyl-heptosyl-kdo2-lipidA -> ADP + H+ + phospho-heptosyl-phospho-heptosyl-heptosyl-kdo2-lipidA in the cytosol. LPS heptose kinase II (LPS core synthesis), no gene assigned.
- CMP-KDO + phospho-heptosyl-phospho-heptosyl-heptosyl-kdo2-lipidA -> CMP + H+ + kdo-phospho-heptosyl-phospho-heptosyl-heptosyl-kdo2-lipidA in the cytosol. 3-deoxy-D-manno-octulosonic acid transferase III (LPS core biosynthesis), no gene assigned.
- 4 H+ + dTDP-rhamnose + kdo-phospho-heptosyl-phospho-heptosyl-heptosyl-kdo2-lipidA -> dTDP + inner core oligosaccharide lipid A in the cytosol. rhamnosyltransferase I (LPS core biosynthesis), no gene assigned.
- UDP-glucose + inner core oligosaccharide lipid A -> UDP + 4 H+ + glucosyl-inner core oligosaccharide lipid A in the cytosol. glucosyltransferase I (LPS core synthesis), no gene assigned.
- UDP-glucose + glucosyl-inner core oligosaccharide lipid A -> UDP + galactosyl-glucosyl-inner core oligosaccharide lipid A in the cytosol. galactosyltransferase I (LPS core synthesis), no gene assigned.
- UDP-glucose + galactosyl-glucosyl-inner core oligosaccharide lipid A -> UDP + glucosyl-galactosyl-glucosyl-inner core oligosaccharide lipid A in the cytosol. glucosyltransferase II (LPS core synthesis), no gene assigned.
- UDP-glucose + glucosyl-galactosyl-glucosyl-inner core oligosaccharide lipid A -> UDP + glucosyl-glucosyl-galactosyl-glucosyl-inner core oligosaccharide lipid A in the cytosol. glucosyltransferase III (LPS core synthesis), no gene assigned.
- ADP-L-glycero-D-manno-heptose + glucosyl-glucosyl-galactosyl-glucosyl-inner core oligosaccharide lipid A -> ADP + core oligosaccharide lipid A in the cytosol. heptosyltransferase IV (LPS core synthesis), no gene assigned.

Subsystem: Lipopolysaccharide Biosynthesis / Recycling